One subsystem of AGORA2 Streptococcus agalactiae GB00640, a genome-scale metabolic model of Streptococcus agalactiae GB00640, version 2.01: 7 reactions and 14 genes.

- Farnesyl diphosphate <=> alpha-Farnesene + Diphosphate in the cytosol. (2E,6E)-farnesyl-diphosphate diphosphate-lyase(alpha-farnesene-forming), encoded by SAG0334_RS120000 or WP_001269901.1.
- 2 H+ + Hydroxymethylglutaryl-CoA + 2 NADH => CoA + (R)-mevalonate + 2 NAD+ in the cytosol. Hydroxymethylglutaryl CoA reductase (ir) (EC 1.1.1.88), encoded by SAG0334_RS120295.
- ATP + (R)-mevalonate => (R)-5-phosphonatomevalonate(3-) + ADP + H+ in the cytosol. Mevalonate Kinase (ATP) Cytosol, encoded by (SAG0334_RS120250 or WP_000659719.1) or (WP_000164275.1 or SAG0334_RS118375).
- (R)-5-phosphonatomevalonate(3-) + ATP => (R)-5-Diphosphomevalonate + ADP in the cytosol. Phosphomevalonate Kinase, Cytosol, encoded by WP_000241524.1 or SAG0334_RS120260.
- (R)-5-Diphosphomevalonate + ATP => ADP + CO2 + Isopentenyl diphosphate + phosphate in the cytosol. Diphosphomevalonate Decarboxylase, Cytosol, encoded by WP_000348822.1 or SAG0334_RS120255.
- Isopentenyl diphosphate <=> Dimethylallyl diphosphate in the cytosol. Isopentenyl-Diphosphate D-Isomerase (EC 5.3.3.2), encoded by SAG0334_RS120265.
- CoA + H+ + Hydroxymethylglutaryl-CoA <=> Acetoacetyl-CoA + Acetyl-CoA + H2O in the cytosol. Hydroxymethylglutaryl CoA synthase (EC 2.3.3.10), encoded by SAG0334_RS120300 or WP_001244947.1.

Subsystem: Squalene and cholesterol synthesis